One subsystem of 1122925.3 (emmamglass/ProbioticsAndWomensHealth), a genome-scale metabolic model of Paenibacillus sanguinis 2301083 = DSM 16941: 3 reactions and 3 genes.
The model file names no subsystems; reactions are grouped by the subsystem or pathway that their identifiers have in BiGG, VMH, KEGG or MetaCyc, so a group may be only a fragment of its pathway.
Identifiers like halo:BWR19_12765 are KEGG genes, often of other species, which seem to stand in for this genome's matching genes.

- Trinitrotoluene + 2 NADPH + 2 H+ <-> 4-Hydroxylamino-2,6-dinitrotoluene + H2O + 2 NADP in the cytosol. rxn07804 (EC 1.-.-.-), encoded by halo:BWR19_12765 or emg:BBD33_01745 or sht:KO02_17905.
- 2 NADH + 2 H+ + Trinitrotoluene <-> H2O + 2 NAD + 4-Hydroxylamino-2,6-dinitrotoluene in the cytosol. rxn07807 (EC 1.-.-.-), encoded by halo:BWR19_12765 or emg:BBD33_01745 or sht:KO02_17905.
- 2 NADH + 2 H+ + Trinitrotoluene <-> 2-Hydroxylamino-4,6-dinitrotoluene + H2O + 2 NAD in the cytosol. rxn07832 (EC 1.-.-.-), encoded by halo:BWR19_12765 or emg:BBD33_01745 or sht:KO02_17905.

Subsystem: Nitrotoluene degradation